Peptidoglycan biosynthesis in an organism or community that the file does not name
Subsystem of 1496.3079.PATRIC.KEGGprot.bhi (csbl/cdifficile_diet_interactions), a genome-scale metabolic model of an organism or community that the file does not name. It holds 8 reactions and 10 genes.
The model file names no subsystems; reactions are grouped by the subsystem or pathway that their identifiers have in BiGG, VMH, KEGG or MetaCyc, so a group may be only a fragment of its pathway.
Identifiers like pdc:CDIF630_03270 are KEGG genes, often of other species, which seem to stand in for this genome's matching genes.

1. Undecaprenyl-diphosphate phosphohydrolase (rxn03901_c), EC 3.6.1.27
   Bactoprenyl diphosphate + H2O => Undecaprenylphosphate + Phosphate + 2 H+  (cytosol)
   Genes: pdc:CDIF630_03270 or cari:FNU76_10650 or cdf:CD630_13320

2. Udpmurac(Oyl-L-Ala-D-Gamma-Glu-L-Lys-D-Ala-D-Ala):Undecaprenyl-Phosphate Phospho-N-Acetylmuramoyl-Pentapeptide-Transferase (rxn03903_c), EC 2.7.8.13
   UDPMurAc(oyl-L-Ala-D-gamma-Glu-L-Lys-D-Ala-D-Ala) + Undecaprenylphosphate <=> MurAc(oyl-L-Ala-D-gamma-Glu-L-Lys-D-Ala-D-Ala)-diphospho- undecaprenol + UMP  (cytosol)
   Genes: pdc:CDIF630_02908

3. Udp-N-Acetylmuramoyl-L-Alanyl-Gamma-D-Glutamyl-Meso-2,6-Diaminopimeloyl-D-Alanyl-D-Alanine:Undecaprenyl-Phosphate Phospho-N-Acetylmuramoyl-Pentapeptide-Transferase (rxn03904_c), EC 2.7.8.13
   Undecaprenylphosphate + UDP-N-acetylmuramoyl-L-alanyl-D-glutamyl-6-carboxy-L-lysyl-D-alanyl- D-alanine <=> UMP + Undecaprenyl-diphospho-N-acetylmuramoyl-L-alanyl-D-glutamyl-meso-2-6-diaminopimeloyl-D-alanyl-D-alanine  (cytosol)
   Genes: pdc:CDIF630_02908

4. Udp-N-Acetyl-D-Glucosamine:Undecaprenyl-Diphospho-N-Acetylmuramoyl-L-Alanyl-Gamma-D-Glutamyl-Meso-2,6-Diaminopimeloyl-D-Alanyl-D-Alanine 4-Beta-N-Acetylglucosaminlytransferase (rxn03408_c), EC 2.4.1.227
   Undecaprenyl-diphospho-N-acetylmuramoyl-L-alanyl-D-glutamyl-meso-2-6-diaminopimeloyl-D-alanyl-D-alanine + UDP-N-acetylglucosamine <=> Undecaprenyl-diphospho-N-acetylmuramoyl--N-acetylglucosamine-L-ala-D-glu-meso-2-6-diaminopimeloyl-D-ala-D-ala + UDP  (cytosol)
   Genes: lxy:O159_16300 or pdc:CDIF630_02905

5. Udp-N-Acetyl-D-Glucosamine:N-Acetyl-Alpha-D-Muramyl(Oyl-L-Ala-Gamma-D-Glu-L-Lys-D-Ala-D-Ala)-Diphosphoundecaprenol 4-Beta-N-Acetylglucosaminlytransferase (rxn03933_c), EC 2.4.1.227
   MurAc(oyl-L-Ala-D-gamma-Glu-L-Lys-D-Ala-D-Ala)-diphospho- undecaprenol + UDP-N-acetylglucosamine <=> Undecaprenyl-diphospho-N-acetylmuramoyl-(N-acetylglucosamine)-L-alanyl-gamma-D-glutamyl-L-lysyl-D-alanyl-D-alanine + UDP  (cytosol)
   Genes: lxy:O159_16300 or pdc:CDIF630_02905

6. Udp-N-Acetylmuramoyl-L-Alanyl-D-Glutamyl-L-Lysine:Alanyl-D-Alanine Ligase (Adp-Forming) (rxn03140_c), EC 6.3.2.10
   UDP-N-acetylmuramoyl-L-alanyl-D-glutamyl-L-lysine + ATP + Ala-Ala <=> UDP-N-acetylmuramoyl-L-alanyl-D-glutamyl-L-lysyl-D-alanyl-D-alanine + ADP + Phosphate + H+  (cytosol)
   Genes: thu:AC731_011185 or halk:CUU95_12670 or cdf:CD630_26550 or dsf:UWK_01734

7. UDP-N-acetylmuramoyl-L-alanyl-D-glutamate:L-lysine ligase (rxn02010_c), EC 6.3.2.7
   ATP + L-Lysine + UDP-N-acetylmuramoyl-L-alanyl-D-glutamate => UDP-N-acetylmuramoyl-L-alanyl-gamma-D-glutamyl-L-lysine + ADP + Phosphate + H+  (cytosol)

8. UDP-N-acetylmuramoyl-L-alanyl-D-glutamyl-L-lysine:alanyl-D-alanine (rxn03141_c), EC 6.3.2.10
   ATP + Ala-Ala + UDP-N-acetylmuramoyl-L-alanyl-gamma-D-glutamyl-L-lysine => UDPMurAc(oyl-L-Ala-D-gamma-Glu-L-Lys-D-Ala-D-Ala) + ADP + Phosphate + H+  (cytosol)